One subsystem of AGORA 1.03 Desulfovibrio desulfuricans subsp. desulfuricans DSM 642, a genome-scale metabolic model of Desulfovibrio desulfuricans subsp. desulfuricans DSM 642: 6 reactions and 11 genes.

1. glutamate racemase, EC 5.1.1.3
   D-Glutamate <=> L-glutamate(1-)  (cytosol)
   Genes: g.207114.CDS.2480 or (g.207114.CDS.629 or g.207114.CDS.1475)

2. Glutamine Synthetase, EC 6.3.1.2
   ATP + L-glutamate(1-) + Ammonium => ADP + L-glutamine + H+ + phosphate  (cytosol)
   Genes: g.207114.CDS.2361 or g.207114.CDS.1415

3. glutaminase, EC 1.4.1.13, 1.4.7.1, 3.5.1.2
   L-glutamine + H2O => L-glutamate(1-) + Ammonium  (cytosol)
   Genes: g.207114.CDS.853

4. glutamate dehydrogenase (NAD), EC 1.4.1.2, 1.4.1.3, 1.4.1.4
   L-glutamate(1-) + H2O + NAD+ => 2-Oxoglutarate + H+ + NADH + Ammonium  (cytosol)
   Genes: g.207114.CDS.116

5. glutamate dehydrogenase (NADP), EC 1.4.1.13, 1.4.1.3, 1.4.1.4
   L-glutamate(1-) + H2O + NADP+ <=> 2-Oxoglutarate + H+ + NADPH + Ammonium  (cytosol)
   Genes: g.207114.CDS.116 or g.207114.CDS.3089

6. L-Glutamate:NADP+ oxidoreductase (transaminating)
   2 L-glutamate(1-) + NADP+ <=> 2-Oxoglutarate + L-glutamine + H+ + NADPH  (cytosol)
   Genes: g.207114.CDS.3052 and (g.207114.CDS.2947 or g.207114.CDS.107)

Subsystem: Glutamate metabolism